Propanoate metabolism in Candidatus Nitrospira defluvii
Subsystem of Path2Models BMID000000141150, a genome-scale metabolic model of Candidatus Nitrospira defluvii. It holds 15 reactions and 28 genes.
The model assigns no subsystems; reactions are grouped by the KEGG pathway of their KEGG reaction, so a group may be only a fragment of its pathway. Arrows are two-way because the pipeline did not curate directions.

1. Acetyl-CoA:acetyl-CoA C-acetyltransferase (MNXR341_i), EC 2.3.1.16, 2.3.1.9
   CoA + acetoacetyl-CoA(4-) <-> 2 acetyl-CoA(4-)  (intracellular)
   Genes: NIDE3104 or NIDE3116

2. Acetyl-CoA:carbon-dioxide ligase (ADP-forming) (MNXR358_i), EC 6.4.1.2
   H(+) + malonyl-CoA(5-) + ADP + phosphate <-> acetyl-CoA(4-) + ATP + bicarbonate  (intracellular)
   Genes: NIDE1577 or NIDE2468 or NIDE2469 or NIDE2583

3. 3-Hydroxypropionyl-CoA hydro-lyase (MNXR4458_i), EC 4.2.1.116, 4.2.1.17
   H2O + acryloyl-CoA(4-) <-> 3-hydroxypropanoyl-CoA(4-)  (intracellular)
   Genes: NIDE3103

4. Propionyladenylate:CoA propionyltransferase (MNXR5630_i), EC 6.2.1.1, 6.2.1.17
   H(+) + AMP + propionyl-CoA(4-) <-> CoA + propanoyl-AMP(1-)  (intracellular)
   Genes: NIDE1643 or NIDE3851

5. ATP:propanoate adenylyltransferase (MNXR5887_i), EC 2.8.3.1, 6.2.1.1, 6.2.1.17
   H(+) + ATP + propionate <-> diphosphate(3-) + propanoyl-AMP(1-)  (intracellular)
   Genes: NIDE1643 or NIDE3851

6. ATP:propanoate phosphotransferase (MNXR4375_i), EC 2.7.2.1, 2.7.2.15
   ATP + propionate <-> propanoyl phosphate + ADP  (intracellular)
   Genes: NIDE3516

7. propanoyl-CoA:oxaloacetate C-propanoyltransferase (thioester-hydrolysing, 1-carboxyethyl-forming) (MNXR3444_i), EC 2.3.3.5, 4.1.3.31
   H2O + oxaloacetate + propionyl-CoA(4-) <-> H(+) + (2R,3S)-2-methylcitrate + CoA  (intracellular)
   Genes: NIDE3127

8. 2-Hydroxybutane-1,2,3-tricarboxylate hydro-lyase (MNXR3440_i), EC 4.2.1.79
   (2R,3S)-2-methylcitrate <-> (Z)-but-2-ene-1,2,3-tricarboxylate + H2O  (intracellular)
   Genes: NIDE3125

9. (2S,3R)-3-Hydroxybutane-1,2,3-tricarboxylate hydro-lyase (MNXR3548_i), EC 4.2.1.99
   (2S,3R)-3-hydroxybutane-1,2,3-tricarboxylate <-> (Z)-but-2-ene-1,2,3-tricarboxylate + H2O  (intracellular)

10. 2-oxobutanoate:ferredoxin 2-oxidoreductase (CoA-propanoylating) (MNXR6978_i), EC 1.2.7.1, 1.2.7.2
   2 H(+) + CO(2) + 2 reduced ferredoxin + propionyl-CoA(4-) <-> CoA + 2-oxobutanoate + 2 oxidized ferredoxin  (intracellular)
   Genes: NIDE0823 or NIDE0824 or NIDE0827 or NIDE0969 or NIDE0970 or NIDE0971 or NIDE1465 or NIDE3873 or NIDE3874 or NIDE3875

11. Propane-1,3-diol:NAD+ 1-oxidoreductase (MNXR15038_i), EC 1.1.1.1, 1.1.1.202
   H(+) + NADH(2-) + propanal <-> propan-1-ol + NAD(+)  (intracellular)
   Genes: MetaCyc_GI4U_2729_MONOMER

12. Succinate:CoA ligase (ADP-forming) (MNXR4958_i), EC 6.2.1.4, 6.2.1.5
   ADP + phosphate + succinyl-CoA(5-) <-> CoA + succinate(2-) + ATP  (intracellular)
   Genes: NIDE0840 or NIDE0841

13. Succinate:CoA ligase (GDP-forming) (MNXR55927_i), EC 6.2.1.4
   H(+) + CoA + succinate(2-) + GTP <-> GDP(2-) + phosphate + succinyl-CoA(5-)  (intracellular)
   Genes: NIDE0840 or NIDE0841

14. (R)-Methylmalonyl-CoA CoA-carbonylmutase (MNXR3604_i), EC 5.4.99.2
   succinyl-CoA(5-) <-> (R)-methylmalonyl-CoA(5-)  (intracellular)
   Genes: NIDE3118 or NIDE3120

15. (2S,3R)-3-hydroxybutane-1,2,3-tricarboxylate pyruvate-lyase (succinate-forming) (MNXR3442_i), EC 4.1.3.30
   pyruvate + succinate(2-) <-> (2S,3R)-3-hydroxybutane-1,2,3-tricarboxylate  (intracellular)
   Genes: MetaCyc_GI4U_3068_MONOMER